A KEGG organism pathway
Organism: Bifidobacterium adolescentis 22L (Prokaryotes > Bacteria > Actinomycetota > Bifidobacterium)
Derived from the reference map by orthology, which does not show that the pathway is active here.

[Reactions]
* L-Glutamate => gamma-L-Glutamyl-L-cysteine. ATP + L-Glutamate + L-Cysteine <=> ADP + Orthophosphate + gamma-L-Glutamyl-L-cysteine (R00894, EC 6.3.2.2). Catalysed by glutamate---cysteine ligase: BADO_1652.
* Cys-Gly => Glycine + L-Cysteine. Cys-Gly + H2O <=> L-Cysteine + Glycine (R00899, EC 3.4.11.2). Catalysed by aminopeptidase N: BADO_1430.
* R-S-Cysteinylglycine => S-Substituted L-cysteine + Glycine. R-S-Cysteinylglycine + H2O <=> S-Substituted L-cysteine + Glycine (R04951, EC 3.4.11.2). Catalysed by aminopeptidase N: BADO_1430.
* NADP+ => NADPH. Isocitrate + NADP+ <=> 2-Oxoglutarate + CO2 + NADPH + H+ (R00267, EC 1.1.1.42). Catalysed by isocitrate dehydrogenase: BADO_0825.
* NADP+ => NADPH. 6-Phospho-D-gluconate + NADP+ <=> D-Ribulose 5-phosphate + CO2 + NADPH + H+ (R01528, EC 1.1.1.44). Catalysed by 6-phosphogluconate dehydrogenase: BADO_0205, BADO_0671.
* NADP+ => NADPH. beta-D-Glucose 6-phosphate + NADP+ <=> D-Glucono-1,5-lactone 6-phosphate + NADPH + H+ (R02736, EC 1.1.1.363, 1.1.1.49). Catalysed by glucose-6-phosphate 1-dehydrogenase: BADO_0674.

The pathway described above: Glutathione metabolism - Bifidobacterium adolescentis 22L
KEGG pathway badl00480
Class: Metabolism > Metabolism of other amino acids
